SRR9220406.asm1 (Gibbons-Lab/2021_microbiome_course_data): Methionine Metabolism
Organism: an organism or community that the file does not name
32 reactions and 27 genes.
The model file names no subsystems; reactions are grouped by the subsystem or pathway that their identifiers have in BiGG, VMH, KEGG or MetaCyc, so a group may be only a fragment of its pathway.

1. Acireductone dioxygenase, EC 1.13.11.54
   1,2-Dihydroxy-5-(methylthio)pent-1-en-3-one + O2 -> 4-Methylthio-2-oxobutanoate + Formate + H+  (cytosol)

2. Methionine transaminase, EC 2.6.1.5, 2.6.1.57
   4-Methylthio-2-oxobutanoate + L-Glutamate <-> 2-Oxoglutarate + H+ + L-Methionine  (cytosol)
   Genes: k141_213_132 or k141_84_48

3. Methionine adenosyltransferase, EC 2.5.1.6
   ATP + H2O + L-Methionine -> S-Adenosyl-L-methionine + Phosphate + Diphosphate  (cytosol)
   Genes: k141_106_36

4. Cytosine 5 methyltransferase, EC 2.1.1.37
   S-Adenosyl-L-methionine + Cytosine <-> 5-Methylcytosine + S-Adenosyl-L-homocysteine + H+  (cytosol)
   Genes: k141_135_2 or k141_139_344

5. S-adenosylhomocysteine nucleosidase, EC 3.2.2.9
   S-Adenosyl-L-homocysteine + H2O -> Adenine + S-Ribosyl-L-homocysteine  (cytosol)
   Genes: k141_194_183 or k141_194_184

6. S-ribosylhomocysteine cleavage enzyme, EC 4.4.1.21
   S-Ribosyl-L-homocysteine -> 4,5-dihydroxy-2,3-pentanedione + L-Homocysteine  (cytosol)
   Genes: k141_106_309

7. Autoinducer-2 kinase
   ATP + 4,5-dihydroxy-2,3-pentanedione -> ADP + (4S)-4-hydroxy-5-phosphonooxypentane-2,3-dione + H+  (cytosol)
   Genes: k141_143_36

8. Phospho-AI-2 isomerase
   (4S)-4-hydroxy-5-phosphonooxypentane-2,3-dione -> 3-hydroxy-5-phosphonooxypentane-2,4-dione  (cytosol)
   Genes: k141_143_29

9. 3-hydroxy-2,4-pentadione 5-phosphate thiolase
   CoA + 3-hydroxy-5-phosphonooxypentane-2,4-dione -> Acetyl-CoA + Dihydroxyacetone phosphate  (cytosol)
   Genes: k141_143_30

10. Homoserine O trans acetylase, EC 2.3.1.31
   Acetyl-CoA + L-Homoserine -> O Acetyl L homoserine + CoA  (cytosol)
   Genes: k141_168_3 or k141_84_2

11. O acetylhomoserine  thiol  lyase, EC 2.5.1.49
   O Acetyl L homoserine + Methanethiol -> Acetate + H+ + L-Methionine  (cytosol)
   Genes: k141_134_85

12. Metb1 (rev), EC 2.5.1.48
   O Acetyl L homoserine + L-Cysteine <-> Acetate + L-Cystathionine + H+  (cytosol)
   Genes: k141_92_108

13. Cystathionine g lyase, EC 4.4.1.1
   L-Cystathionine + H2O -> 2-Oxobutanoate + L-Cysteine + Ammonium  (cytosol)
   Genes: k141_168_3 or k141_92_108

14. O-succinylhomoserine lyase (L-cysteine), EC 2.5.1.48
   L-Cysteine + O-Succinyl-L-homoserine -> L-Cystathionine + H+ + Succinate  (cytosol)
   Genes: k141_92_108

15. Cystathionine b-lyase, EC 4.4.1.8
   L-Cystathionine + H2O -> L-Homocysteine + Ammonium + Pyruvate  (cytosol)
   Genes: k141_139_11 or k141_168_3 or k141_92_108

16. Adenosylhomocysteinase, EC 3.3.1.1
   S-Adenosyl-L-homocysteine + H2O <-> Adenosine + L-Homocysteine  (cytosol)
   Genes: k141_194_183

17. Cystathionine beta synthase, EC 4.2.1.22
   L-Homocysteine + L-Serine -> L-Cystathionine + H2O  (cytosol)
   Genes: k141_134_85

18. Homocysteine S-methyltransferase, EC 2.1.1.10
   S-Adenosyl-L-methionine + L-Homocysteine -> S-Adenosyl-L-homocysteine + H+ + L-Methionine  (cytosol)
   Genes: k141_194_108 or k141_84_8

19. Methionine g lyase, EC 4.4.1.11
   H2O + L-Methionine -> 2-Oxobutanoate + Methanethiol + Ammonium  (cytosol)
   Genes: k141_92_108

20. MS_1
   L-Homocysteine + 5 Methyltetrahydropteroyltri L glutamate C25H36N8O12 <-> Tetrahydropteroyltri L glutamate C24H34N8O12 + L-Methionine  (cytosol)
   Genes: k141_1_103

21. Homocysteine Methyltransferase, EC 2.1.1.10
   L-Homocysteine + S-Methyl-L-methionine -> H+ + 2 L-Methionine  (cytosol)

22. Methionine synthase, EC 2.1.1.13
   5-Methyltetrahydrofolate + L-Homocysteine -> H+ + L-Methionine + 5,6,7,8-Tetrahydrofolate  (cytosol)
   Genes: k141_113_60 or k141_84_8 or (k141_113_60 and k141_84_8)

23. 5 methyltetrahydropteroyltriglutamate homocysteine S methyltransferase, EC 2.1.1.14
   L-Homocysteine + 5 Methyltetrahydropteroyltri L glutamate C25H36N8O12 -> Tetrahydropteroyltri L glutamate C24H34N8O12 + L-Methionine  (cytosol)
   Genes: k141_113_60

24. O succinylhomoserine lyase  H2S, EC 2.5.1.-, 2.5.1.48
   Hydrogen sulfide + O-Succinyl-L-homoserine <-> L-Homocysteine + Succinate + H+  (cytosol)
   Genes: k141_168_3 or k141_92_108

25. O-succinylhomoserine lyase (H2S), EC 2.5.1.-, 2.5.1.48
   Hydrogen sulfide + O-Succinyl-L-homoserine <-> H+ + L-Homocysteine + Succinate  (cytosol)
   Genes: k141_168_3 or k141_92_108

26. O acetylhomoserine  thiol  lyase, EC 2.5.1.49
   O Acetyl L homoserine + Hydrogen sulfide -> Acetate + H+ + L-Homocysteine  (cytosol)
   Genes: k141_168_3 or k141_92_108

27. 4,5-dihydroxy-2,3-pentanedione cyclization (spontaneous)
   4,5-dihydroxy-2,3-pentanedione -> (2R,4S)-2-methyl-2,4-dihydroxydihydrofuran-3-one  (cytosol)
   Genes: none (spontaneous)

28. (2R,4S)-2-methyl-2,3,3,4-tetrahydroxytetrahydrofuran synthesis (spontaneous)
   H2O + (2R,4S)-2-methyl-2,4-dihydroxydihydrofuran-3-one -> (2R,4S)-2-methyl-2,3,3,4-tetrahydroxytetrahydrofuran  (cytosol)
   Genes: none (spontaneous)

29. Homoserine O-succinyltransferase, EC 2.3.1.46
   L-Homoserine + Succinyl-CoA -> CoA + O-Succinyl-L-homoserine  (cytosol)
   Genes: k141_84_2

30. O succinylhomoserine lyase  elimination   reversible, EC 2.5.1.48, 4.2.99.9
   H2O + O-Succinyl-L-homoserine -> 2-Oxobutanoate + H+ + Ammonium + Succinate  (cytosol)
   Genes: k141_92_108

31. L-methionine-S-oxide reductase, EC 1.8.4.13, 1.8.4.14
   L-Methionine Sulfoxide + Reduced thioredoxin -> H2O + L-Methionine + Oxidized thioredoxin  (cytosol)
   Genes: k141_47_50 or (k141_113_15 and k141_139_219) or (k141_113_15 and k141_43_6) or (k141_113_15 and k141_47_50) or (k141_139_219 and k141_155_14) or (k141_139_219 and k141_31_6) or (k141_155_14 and k141_47_50) or (k141_31_6 and k141_43_6) or (k141_31_6 and k141_47_50)

32. L-methionine-R-sulfoxide reductase, EC 1.8.4.14
   L-methionine-R-sulfoxide + Reduced thioredoxin -> H2O + L-Methionine + Oxidized thioredoxin  (cytosol)
   Genes: k141_113_15 or k141_139_166 or k141_31_6 or k141_47_50 or (k141_113_15 and k141_139_166) or (k141_113_15 and k141_139_219) or (k141_113_15 and k141_47_50) or (k141_139_166 and k141_31_6) or (k141_139_219 and k141_155_14) or (k141_139_219 and k141_31_6) or (k141_155_14 and k141_47_50) or (k141_31_6 and k141_47_50)